One subsystem of Model Exported from COBRA Toolbox (emilpaulitz/PCM), a genome-scale metabolic model of an organism or community that the file does not name: 3 reactions and 1 gene.

reaction | equation | compartment | EC | gene rule | PMID
hydrogen-peroxide:hydrogen-peroxide oxidoreductase | 2 Hydrogen peroxide + 0.448082 prot_standard → 2 H2O, water + O2, oxygen | chloroplast | 1.11.1.21, 1.11.1.6 | - | -
superoxide:superoxide oxidoreductase (reversible) | O2, oxygen + Hydrogen peroxide + 5.09417e-05 prot_G00446 → 2 H+, proton + 2 Superoxide | chloroplast | 1.15.1.1 | ATJea_2G27420 | -
superoxide:superoxide oxidoreductase | 2 H+, proton + 2 Superoxide + 5.09417e-05 prot_G00446 → O2, oxygen + Hydrogen peroxide | chloroplast | 1.15.1.1 | ATJea_2G27420 | -

Subsystem: MetaCyc:superoxide radicals degradation